One subsystem of Homo sapiens (cnapy-org/metabolic-pathway-maps), a genome-scale metabolic model of Homo sapiens: 13 reactions and 27 genes.

1. Alcohol dehydrogenase (methanol), EC 1.1.1.244
   Methanol + Nicotinamide adenine dinucleotide ⇌ Formaldehyde + H+ + Nicotinamide adenine dinucleotide - reduced  (cytosol)
   Genes: ADH1C or ADHFE1 or (ADH1C and ADH1A) or ADH5 or (ADH1B and ADH1A) or ADH7 or ADH1A or ADH6 or (ADH1B and ADH1C) or ADH4 or ADH1B or PTGR3 or PTGR3

2. Catalase A  peroxisomal, EC 1.11.1.21, 1.11.1.6
   2 Hydrogen peroxide → 2 H2O + O2  (peroxisome/glyoxysome)
   Genes: CAT

3. Decaprenyl synthase, EC 2.5.1.91
   Farnesyl diphosphate + 7 Isopentenyl diphosphate → All trans Decaprenyl diphosphate + 7 Diphosphate  (cytosol)

4. Carboxylic acid dissociation
   CO2 + H2O ⇌ Carbonic acid  (cytosol)
   Genes: CA9 or CA12 or CA14 or CA4 or CA12 or CA3 or CA13 or CA7 or CA7 or CA1 or CA2

5. Carboxylic acid dissociation
   H+ + Bicarbonate ⇌ Carbonic acid  (cytosol)

6. Carboxylic acid dissociation, mitochondrial
   H+ + Bicarbonate ⇌ Carbonic acid  (mitochondria)

7. Carboxylic acid dissociation
   CO2 + H2O ⇌ Carbonic acid  (mitochondria)
   Genes: CA5A or CA5B

8. Inorganic diphosphatase, endoplasmic reticulum, EC 3.6.1.1
   H2O + Diphosphate → H+ + 2 Phosphate  (endoplasmic reticulum)
   Genes: G6PC3 or G6PC1 or G6PC2

9. Inorganic diphosphatase, nuclear, EC 3.6.1.1
   H2O + Diphosphate → H+ + 2 Phosphate  (nucleus)

10. Peroxidase (multiple substrates), EC 1.11.1.21, 1.11.1.6, 1.11.1.7
   Hydrogen peroxide + Methanol → Formaldehyde + 2 H2O  (cytosol)
   Genes: EPX

11. Peroxidase (multiple substrates), EC 1.11.1.21, 1.11.1.6, 1.11.1.7
   Hydrogen peroxide + Methanol → Formaldehyde + 2 H2O  (lysosome)
   Genes: MPO

12. Thioredoxin (ubiquinone 10) reductase (NADPH)
   H+ + Nicotinamide adenine dinucleotide phosphate - reduced + Q10 c → Nicotinamide adenine dinucleotide phosphate + Q10h2 c  (cytosol)
   Genes: TXNRD1 or TXNRD1 or TXNRD1 or TXNRD1

13. Thioredoxin (ubiquinone 10) reductase (NADH)
   H+ + Nicotinamide adenine dinucleotide - reduced + Q10 c → Nicotinamide adenine dinucleotide + Q10h2 c  (cytosol)
   Genes: TXNRD1 or TXNRD1 or TXNRD1 or TXNRD1

Genes: ADH1C, ADHFE1, ADH1A, ADH5, ADH1B, ADH7, ADH6, ADH4, PTGR3, CAT, CA9, CA12, CA14, CA4, CA3, CA13, CA7, CA1, CA2, CA5A, CA5B, G6PC3, G6PC1, G6PC2, EPX, MPO, TXNRD1

Subsystem: Miscellaneous